One subsystem of PlantCoreMetabolism v2.0.0 (sshameer/Sorghum), a genome-scale metabolic model of an organism or community that the file does not name: 5 reactions.

1. BRANCHED-CHAINAMINOTRANSFERILEU-RXN:Branched-chain amino acid aminotransferase, EC 2.6.1.42
   2-KETOGLUTARATE + L-Isoleucine <-> L-Glutamate + 2-KETO-3-METHYL-VALERATE  (plastid)

2. BRANCHED-CHAINAMINOTRANSFERILEU-RXN:Branched-chain amino acid aminotransferase, EC 2.6.1.42
   L-Isoleucine + 2-KETOGLUTARATE <-> L-Glutamate + 2-KETO-3-METHYL-VALERATE  (mitochondrion)

3. 2KETO-3METHYLVALERATE-RXN:NIL
   CO-A + NAD + 2-KETO-3-METHYL-VALERATE -> CARBON-DIOXIDE + NADH + 2-METHYL-BUTYRYL-COA  (mitochondrion)

4. TIGLYLCOA-HYDROXY-RXN:Enoyl-CoA hydratase, EC 4.2.1.17
   CPD-1083 + H2O -> 2-METHYL-3-HYDROXY-BUTYRYL-COA  (mitochondrion)

5. METHYLACETOACETYLCOATHIOL-RXN:Acetyl-CoA C-acyltransferase, EC 2.3.1.9
   2-METHYL-ACETO-ACETYL-COA + CO-A -> ACETYL-COA + PROPIONYL-COA  (mitochondrion)

Subsystem: isoleucinedegradationI